Glycolysis/gluconeogenesis in Campylobacter jejuni subsp jejuni 51037
Subsystem of AGORA2 Campylobacter jejuni subsp jejuni 51037, a genome-scale metabolic model of Campylobacter jejuni subsp jejuni 51037, version 2.01. It holds 17 reactions and 19 genes.

1. Acetyl Coenzyme A Synthetase, EC 6.2.1.1
   Acetate + ATP + Coenzyme A => Acetyl-CoA + AMP + Diphosphate  (cytosol)
   Genes: WP_002869555.1 or CJE28_RS03665

2. alcohol dehydrogenase (ethanol), EC 1.1.1.1, 1.1.1.71
   Ethanol + Nicotinamide adenine dinucleotide <=> Acetaldehyde + proton + Nicotinamide adenine dinucleotide - reduced  (cytosol)
   Genes: (CJE28_RS03610 or WP_002915008.1) or (WP_002915008.1 or CJE28_RS03610)

3. Enolase, EC 4.2.1.11
   D-Glycerate 2-phosphate <=> Water + Phosphoenolpyruvate  (cytosol)
   Genes: 889227.3.371_3.peg

4. Pyruvate Kinase, EC 2.7.1.40
   ADP + proton + Phosphoenolpyruvate => ATP + Pyruvate  (cytosol)
   Genes: 889227.3.1538_36.peg

5. L-Lactate Dehydrogenase, EC 1.1.1.27
   L-lactate + Nicotinamide adenine dinucleotide <=> proton + Nicotinamide adenine dinucleotide - reduced + Pyruvate  (cytosol)
   Genes: (CJE28_RS03490 or WP_002899812.1) or (WP_002899812.1 or CJE28_RS03490)

6. phosphoenolpyruvate synthase, EC 2.7.9.2
   ATP + Water + Pyruvate => AMP + 2 proton + Phosphoenolpyruvate + hydrogenphosphate  (cytosol)
   Genes: CJE28_RS08820

7. Fructose-Bisphosphate Aldolase, EC 4.1.2.13
   D-Fructose 1,6-bisphosphate <=> Dihydroxyacetone phosphate + Glyceraldehyde 3-phosphate  (cytosol)
   Genes: 889227.3.1109_5.peg

8. Triose-Phosphate Isomerase, EC 5.3.1.1
   Dihydroxyacetone phosphate <=> Glyceraldehyde 3-phosphate  (cytosol)
   Genes: 889227.3.87_45.peg

9. Glyceraldehyde-3-Phosphate Dehydrogenase, EC 1.2.1.12, 1.2.1.59
   Glyceraldehyde 3-phosphate + Nicotinamide adenine dinucleotide + hydrogenphosphate <=> 3-Phospho-D-glyceroyl phosphate + proton + Nicotinamide adenine dinucleotide - reduced  (cytosol)
   Genes: 889227.3.85_11.peg

10. Diphosphoglyceromutase, EC 5.4.2.4
   3-Phospho-D-glyceroyl phosphate <=> 2,3-bisphosphonato-D-glycerate(5-) + proton  (cytosol)
   Genes: CJE28_RS08765

11. Phosphoglycerate Kinase, EC 2.7.2.3
   3-Phospho-D-glycerate + ATP <=> 3-Phospho-D-glyceroyl phosphate + ADP  (cytosol)
   Genes: 889227.3.86_30.peg

12. Fructose-Bisphosphatase, EC 3.1.3.11
   D-Fructose 1,6-bisphosphate + Water => D-Fructose 6-phosphate + hydrogenphosphate  (cytosol)
   Genes: 889227.3.407_8.peg

13. beta-D-Glucose 6-phosphate ketol-isomerase, EC 5.3.1.9
   beta-D-glucose 6-phosphate <=> D-Fructose 6-phosphate  (cytosol)
   Genes: CJE28_RS03675 or WP_002882418.1

14. Glucose-6-Phosphate Isomerase, EC 5.3.1.9
   D-Glucose 6-phosphate <=> D-Fructose 6-phosphate  (cytosol)
   Genes: 889227.3.1137_27.peg

15. Phosphoglycerate Mutase, EC 5.4.2.1, 5.4.2.11, 5.4.2.12
   D-Glycerate 2-phosphate <=> 3-Phospho-D-glycerate  (cytosol)
   Genes: 889227.3.750_34.peg

16. Phosphoglucomutase, EC 5.4.2.2, 5.4.2.5, 5.4.2.8
   D-Glucose 1-phosphate <=> D-Glucose 6-phosphate  (cytosol)
   Genes: CJE28_RS08765

17. alpha-D-Glucose 6-phosphate ketol-isomerase, EC 5.3.1.9
   D-Glucose 6-phosphate <=> beta-D-glucose 6-phosphate  (cytosol)
   Genes: CJE28_RS03675 or WP_002882418.1